# Cobalamin transport and metabolism - Geobacillus sp. C56-T3
KEGG pathway gct04980
Organism: Geobacillus sp. C56-T3 (Prokaryotes > Bacteria > Bacilli > Geobacillus)
The steps and any description are KEGG's general ones. This genome's genes are matched to them by orthology.
Class: Organismal Systems > Digestive system

[Interactions and regulation (reference wiring, genes placed by orthology)]
  GC56T3_1247 [MMAB] activates Cob(II)alamin by binding.
  Cobamide coenzyme activates GC56T3_1125 [MUT]/GC56T3_1126 [MUT].
  Cobamide coenzyme binds GC56T3_1127 [MMAA].
  GC56T3_1127 [MMAA] binds GC56T3_1125 [MUT]/GC56T3_1126 [MUT].

[Genes]
  GC56T3_1247: ATP/cobalamin adenosyltransferase [K00798; EC 2.5.1.17]
  GC56T3_1127: LAO/AO transport system ATPase [K07588; EC 3.6.5.-]
  GC56T3_1125: methylmalonyl-CoA mutase, large subunit [K01847; EC 5.4.99.2]
  GC56T3_1126: methylmalonyl-CoA mutase, large subunit [K01847; EC 5.4.99.2]
  GC56T3_2829: methionine synthase [K00548; EC 2.1.1.13]
